One subsystem of Lactobacillus sp. UMNPBX12 (Tjmoutinho/Lactobacillus), a genome-scale metabolic model of Lactobacillus sp. UMNPBX12: 13 reactions and 12 genes.
The model file names no subsystems; reactions are grouped by the subsystem or pathway that their identifiers have in BiGG, VMH, KEGG or MetaCyc, so a group may be only a fragment of its pathway.

reaction | equation | compartment | EC | gene rule | PMID
UTP:D-Tagatose 6-phosphate 1-phosphotransferase | UTP + D-Tagatose 6-phosphate <-> UDP + H+ + D-Tagatose 1,6-biphosphate | cytosol | 2.7.1.11 | 2042035_._3_._peg_._1711 or 2042035_._3_._peg_._1712 | -
CTP:D-Tagatose 6-phosphate 1-phosphotransferase | CTP + D-Tagatose 6-phosphate <-> H+ + CDP + D-Tagatose 1,6-biphosphate | cytosol | 2.7.1.11 | 2042035_._3_._peg_._1711 or 2042035_._3_._peg_._1712 | -
ATP:D-tagatose-6-phosphate 1-phosphotransferase | ATP + D-Tagatose 6-phosphate <-> ADP + H+ + D-Tagatose 1,6-biphosphate | cytosol | 2.7.1.11, 2.7.1.144, 2.7.1.56 | 2042035_._3_._peg_._1394 or 2042035_._3_._peg_._273 or (2042035_._3_._peg_._1711 or 2042035_._3_._peg_._1712) or 2042035_._3_._peg_._1579 | -
ITP:D-Tagatose 6-phosphate 1-phosphotransferase | ITP + D-Tagatose 6-phosphate <-> H+ + IDP + D-Tagatose 1,6-biphosphate | cytosol | 2.7.1.11 | 2042035_._3_._peg_._1711 or 2042035_._3_._peg_._1712 | -
UDPglucose 4-epimerase | UDP-glucose <-> UDP-galactose | cytosol | 5.1.3.2 | 2042035_._3_._peg_._1572 | -
UDP-D-galactopyranose furanomutase | UDP-galactose <-> UDP-D-galacto-1,4-furanose | cytosol | 5.4.99.9 | 2042035_._3_._peg_._1449 | -
UTP:alpha-D-galactose-1-phosphate uridylyltransferase | UTP + D-Galactose 1-phosphate <-> PPi + UDP-galactose | cytosol | 2.7.7.10 | 2042035_._3_._peg_._1345 or 2042035_._3_._peg_._1580 | -
a-galactosidase (stachyose) | H2O + Stachyose -> Galactose + Melitose | cytosol | 3.2.1.22 | 2042035_._3_._peg_._1551 or 2042035_._3_._peg_._1585 | -
melibiose galactohydrolase | H2O + Melibiose <-> D-Glucose + Galactose | cytosol | 3.2.1.22 | 2042035_._3_._peg_._1551 or 2042035_._3_._peg_._1585 | -
ATP:D-galactose 1-phosphotransferase | ATP + Galactose <-> ADP + H+ + D-Galactose 1-phosphate | cytosol | 2.7.1.6 | 2042035_._3_._peg_._1579 | -
Raffinose galactohydrolase | H2O + Melitose -> Sucrose + Galactose | cytosol | 3.2.1.22 | 2042035_._3_._peg_._1551 or 2042035_._3_._peg_._1585 | -
sucrose glucohydrolase | H2O + Sucrose -> D-Glucose + D-Fructose | cytosol | 3.2.1.10, 3.2.1.20, 3.2.1.48 | 2042035_._3_._peg_._1311 | -
rxn03838 | H2O + Manninotriose -> Galactose + Melibiose | cytosol | 3.2.1.22 | 2042035_._3_._peg_._1551 or 2042035_._3_._peg_._1585 | -

Genes: 2042035_._3_._peg_._1711, 2042035_._3_._peg_._1712, 2042035_._3_._peg_._1394, 2042035_._3_._peg_._273, 2042035_._3_._peg_._1579, 2042035_._3_._peg_._1572, 2042035_._3_._peg_._1311, 2042035_._3_._peg_._1449, 2042035_._3_._peg_._1551, 2042035_._3_._peg_._1585, 2042035_._3_._peg_._1345, 2042035_._3_._peg_._1580

Subsystem: Galactose metabolism